Cardiolipin Biosynthesis CL(12:0/17:0/17:0/i-22:0) (SMP0617700)

Organism: Rattus norvegicus
Category: Metabolite Pathway / Metabolic
Propagated by homology from SMP0190893

Summary:
Cardiolipin (CL) is an important component of the inner mitochondrial membrane where it constitutes about 20% of the total lipid composition. It is essential for the optimal function of numerous enzymes that are involved in mitochondrial energy metabolism (Wikipedia). Cardiolipin biosynthesis occurs mainly in the mitochondria, but there also exists an alternative synthesis route for CDP-diacylglycerol that takes place in the endoplasmic reticulum. This second route may supplement this pathway. All membrane-localized enzymes are coloured dark green in the image. First, dihydroxyacetone phosphate (or glycerone phosphate) from glycolysis is used by the cytosolic enzyme glycerol-3-phosphate dehydrogenase [NAD(+)] to synthesize sn-glycerol 3-phosphate. Second, the mitochondrial outer membrane enzyme glycerol-3-phosphate acyltransferase esterifies an acyl-group to the sn-1 position of sn-glycerol 3-phosphate to form 1-acyl-sn-glycerol 3-phosphate (lysophosphatidic acid or LPA). Third, the enzyme 1-acyl-sn-glycerol-3-phosphate acyltransferase converts LPA into phosphatidic acid (PA or 1,2-diacyl-sn-glycerol 3-phosphate) by esterifying an acyl-group to the sn-2 position of the glycerol backbone. PA is then transferred to the inner mitochondrial membrane to continue cardiolipin synthesis. Fourth, magnesium-dependent phosphatidate cytidylyltransferase catalyzes the conversion of PA into CDP-diacylglycerol. Fifth, CDP-diacylglycerol--glycerol-3-phosphate 3-phosphatidyltransferase synthesizes phosphatidylglycerophosphate (PGP). Sixth, phosphatidylglycerophosphatase and protein-tyrosine phosphatase dephosphorylates PGP to form phosphatidylglycerol (PG). Last, cardiolipin synthase catalyzes the synthesis of cardiolipin by transferring a phosphatidyl group from a second CDP-diacylglycerol to PG. It requires a divalent metal cation cofactor.

References:
PMID 15057822, PMID 22673903, PMID 15489334, PMID 15632090